D-phenylglycine degradation in an organism or community that the file does not name
Subsystem of AOryzifermentans (Anna-cell/mimeco), a genome-scale metabolic model of an organism or community that the file does not name. It holds 8 reactions and 8 genes.

1. benzoylformate carboxy-lyase (benzaldehyde-forming), EC 4.1.1.7
   H+ + Benzoylformate → CO2 + Benzaldehyde  (cytosol)
   Genes: WP_006116937.1

2. Benzaldehyde:NAD+ oxidoreductase, EC 1.2.1.29
   H2O + NAD + Benzaldehyde ⇌ 2 H+ + NADH + Benzoate  (cytosol)
   Genes: WP_006116615.1 or WP_063353568.1 or WP_089179393.1 or WP_089179402.1 or WP_089179531.1

3. 4-Hydroxybenzoylformate carboxy-lyase, EC 4.1.1.7
   H+ + 4-Hydroxybenzoylformate → CO2 + p-Hydroxybenzaldehyde  (cytosol)
   Genes: WP_006116937.1

4. 4-hydroxybenzaldehyde:NAD+ oxidoreductase, EC 1.2.1.28
   H2O + NAD + p-Hydroxybenzaldehyde ⇌ 2 H+ + NADH + 4-Hydroxybenzoate  (cytosol)
   Genes: WP_006116615.1 or WP_063353568.1 or WP_089179393.1 or WP_089179402.1 or WP_089179531.1

5. p-Methylbenzaldehyde:NADP+ oxidoreductase, EC 1.2.1.7
   H2O + NADP + p-Tolualdehyde ⇌ 2 H+ + NADPH + Toluate  (cytosol)
   Genes: WP_006116615.1 or WP_035352195.1 or WP_035352199.1 or WP_063353568.1 or WP_089179393.1 or WP_089179402.1 or WP_089179531.1

6. rxn03934, EC 1.2.1.7
   H2O + NADP + o-Tolualdehyde ⇌ 2 H+ + NADPH + o-Toluate  (cytosol)
   Genes: WP_006116615.1 or WP_035352195.1 or WP_035352199.1 or WP_063353568.1 or WP_089179393.1 or WP_089179402.1 or WP_089179531.1

7. rxn03935, EC 1.2.1.7
   H2O + NADP + m-Tolualdehyde ⇌ 2 H+ + NADPH + m-toluate  (cytosol)
   Genes: WP_006116615.1 or WP_035352195.1 or WP_035352199.1 or WP_063353568.1 or WP_089179393.1 or WP_089179402.1 or WP_089179531.1

8. 3-hydroxybenzaldehyde:NAD+ oxidoreductase, EC 1.2.1.28
   H2O + NAD + 3-Hydroxybenzaldehyde ⇌ 2 H+ + NADH + 3-Hydroxybenzoate  (cytosol)
   Genes: WP_006116615.1 or WP_063353568.1 or WP_089179393.1 or WP_089179402.1 or WP_089179531.1

Genes: WP_006116615.1, WP_063353568.1, WP_089179393.1, WP_089179402.1, WP_089179531.1, WP_006116937.1, WP_035352195.1, WP_035352199.1